Organism: Rattus norvegicus
Category: Metabolic

Summary:
A triglyceride (TG, triacylglycerol, TAG, or triacylglyceride) is an ester derived from glycerol and three fatty acids. Triglycerides are the main constituents of body fat in humans and other animals, as well as vegetable fat. They are also present in the blood to enable the bidirectional transference of adipose fat and blood glucose from the liver, and are a major component of human skin oils (Wikipedia). De novo biosynthesis of triglycerides is also known as the phosphatidic acid pathway, and it is mainly associated with the liver and adipose tissue. All membrane-localized enzymes are coloured dark green in the image. First, dihydroxyacetone phosphate (or glycerone phosphate) from glycolysis is used by the cytosolic enzyme glycerol-3-phosphate dehydrogenase [NAD(+)] to synthesize sn-glycerol 3-phosphate. Second, the mitochondrial outer membrane enzyme glycerol-3-phosphate acyltransferase esterifies an acyl-group to the sn-1 position of sn-glycerol 3-phosphate to form 1-acyl-sn-glycerol 3-phosphate (lysophosphatidic acid or LPA). The next three steps are localized to the endoplasmic reticulum membrane. The enzyme 1-acyl-sn-glycerol-3-phosphate acyltransferase converts LPA into phosphatidic acid (1,2-diacyl-sn-glycerol 3-phosphate) by esterifying an acyl-group to the sn-2 position of the glycerol backbone. Next, magnesium-dependent phosphatidate phosphatase catalyzes the conversion of phosphatidic acid into diacylglycerol. Last, the enzyme diacylglycerol O-acyltransferase synthesizes triacylglycerol from diacylglycerol and a fatty acyl-CoA.

Proteins:
Glycerol-3-phosphate dehydrogenase [NAD(+)] (Gpd1l, D3ZAP9); Glycerol-3-phosphate acyltransferase 2, mitochondrial (Gpat2, D3ZI76); 1-acylglycerol-3-phosphate O-acyltransferase 1; Lipin 2; Diacylglycerol O-acyltransferase 1 (Dgat1, Q9ERM3)

Metabolites:
Coenzyme A; DG(20:0/i-22:0/0:0); Dihydroxyacetone phosphate; Eicosanoyl-CoA; Glycerol 3-phosphate; Hydrogen Ion; Isodocosanoyl-CoA; Isotetracosanoyl-CoA; LPA(20:0/0:0); NAD; NADH; PA(20:0/i-22:0); Phosphate; TG(20:0/i-22:0/i-24:0); Water

Steps:
1. NADH + Dihydroxyacetone phosphate + Hydrogen Ion => NAD + Glycerol 3-phosphate; catalyst: Glycerol-3-phosphate dehydrogenase [NAD(+)], cytoplasmic (Gpd1l)
2. Eicosanoyl-CoA + Glycerol 3-phosphate => Coenzyme A + LPA(20:0/0:0); catalyst: Glycerol-3-phosphate acyltransferase 2, mitochondrial (Gpat2)
3. Transport: LPA(20:0/0:0) [Mitochondrial Outer Membrane] => LPA(20:0/0:0) [Endoplasmic Reticulum Membrane]
4. LPA(20:0/0:0) + Isodocosanoyl-CoA => Coenzyme A + PA(20:0/i-22:0); catalyst: 1-acylglycerol-3-phosphate O-acyltransferase 1
5. Water + PA(20:0/i-22:0) => DG(20:0/i-22:0/0:0) + Phosphate; catalyst: Lipin 2
6. Isotetracosanoyl-CoA + DG(20:0/i-22:0/0:0) => TG(20:0/i-22:0/i-24:0) + Coenzyme A; catalyst: Diacylglycerol O-acyltransferase (Dgat1)

Linked pathways:
Glycolysis via Dihydroxyacetone phosphate

Pathway: De Novo Triacylglycerol Biosynthesis TG(20:0/i-22:0/i-24:0) (SMP0105728, PW106769)